Pathway: Carbon fixation in photosynthetic organisms - Sedimentibacter sp. MB35-C1
KEGG pathway sedm00710
Organism: Sedimentibacter sp. MB35-C1 (Prokaryotes > Bacteria > other Bacillota > Sedimentibacter)
The steps and any description are KEGG's general ones. This genome's genes are matched to them by orthology.
Only part of this genome's gene assignments is listed here.
Class: Metabolism > Energy metabolism

## Reductive pentose phosphate cycle (Calvin cycle) (module M00165, partly present)
1. CO2 + D-Ribulose 1,5-bisphosphate => 3-Phospho-D-glycerate. Reaction R00024.
2. 3-Phospho-D-glycerate => 3-Phospho-D-glyceroyl phosphate. Reaction R01512.
3. 3-Phospho-D-glyceroyl phosphate => D-Glyceraldehyde 3-phosphate. D-Glyceraldehyde 3-phosphate + Orthophosphate + NAD+ <=> 3-Phospho-D-glyceroyl phosphate + NADH + H+ (R01061, EC 1.2.1.12). Catalysed by glyceraldehyde 3-phosphate dehydrogenase (phosphorylating): gap (RBQ61_12140).
4. D-Glyceraldehyde 3-phosphate <=> Glycerone phosphate (R01015, EC 5.3.1.1). Catalysed by triosephosphate isomerase (TIM): tpiA (RBQ61_12130).
5. D-Glyceraldehyde 3-phosphate + Glycerone phosphate => D-Fructose 1,6-bisphosphate. D-Fructose 1,6-bisphosphate <=> Glycerone phosphate + D-Glyceraldehyde 3-phosphate (R01068, EC 4.1.2.13). Catalysed by fructose-bisphosphate aldolase, class II: fba (RBQ61_06480).
6. D-Fructose 1,6-bisphosphate => D-Fructose 6-phosphate. D-Fructose 1,6-bisphosphate + H2O <=> D-Fructose 6-phosphate + Orthophosphate (R00762, EC 3.1.3.11). Catalysed by fructose-1,6-bisphosphatase II: glpX (RBQ61_04755); fructose-1,6-bisphosphatase III: RBQ61_07815.
7. D-Fructose 6-phosphate + D-Glyceraldehyde 3-phosphate <=> D-Erythrose 4-phosphate + D-Xylulose 5-phosphate (R01067, EC 2.2.1.1). Catalysed by transketolase: RBQ61_08640.
8. D-Erythrose 4-phosphate + Glycerone phosphate => Sedoheptulose 1,7-bisphosphate. Sedoheptulose 1,7-bisphosphate <=> Glycerone phosphate + D-Erythrose 4-phosphate (R01829, EC 4.1.2.13). Catalysed by fructose-bisphosphate aldolase, class II: fba.
9. From the product of step 7: D-Erythrose 4-phosphate + D-Fructose 6-phosphate => Sedoheptulose 7-phosphate + D-Glyceraldehyde 3-phosphate. Sedoheptulose 7-phosphate + D-Glyceraldehyde 3-phosphate <=> D-Erythrose 4-phosphate + D-Fructose 6-phosphate (R08575, EC 2.2.1.2). Catalysed by transaldolase: fsa (RBQ61_08630).
10. From the product of step 8: Sedoheptulose 1,7-bisphosphate => Sedoheptulose 7-phosphate. Reaction R01845.
11. Sedoheptulose 7-phosphate + D-Glyceraldehyde 3-phosphate <=> D-Ribose 5-phosphate + D-Xylulose 5-phosphate (R01641, EC 2.2.1.1). Catalysed by transketolase: RBQ61_08640.
12. D-Ribose 5-phosphate <=> D-Ribulose 5-phosphate (R01056, EC 5.3.1.6). Catalysed by ribose 5-phosphate isomerase B: rpiB (RBQ61_04195).
13. From the product of step 11: D-Xylulose 5-phosphate => D-Ribulose 5-phosphate. D-Ribulose 5-phosphate <=> D-Xylulose 5-phosphate (R01529, EC 5.1.3.1). Catalysed by ribulose-phosphate 3-epimerase: rpe (RBQ61_10635).
14. D-Ribulose 5-phosphate => D-Ribulose 1,5-bisphosphate. Reaction R01523.

## Further reactions
  Pyruvate => Phosphoenolpyruvate. ATP + Pyruvate + Orthophosphate <=> AMP + Phosphoenolpyruvate + Diphosphate (R00206, EC 2.7.9.1). Catalysed by pyruvate, orthophosphate dikinase: ppdK (RBQ61_13325).
